Wood Ljungadhl Pathway in Intestinibacter bartlettii DSM 16795
Subsystem of EMBL GEMs Intestinibacter bartlettii DSM 16795, a genome-scale metabolic model of Intestinibacter bartlettii DSM 16795. It holds 4 reactions and 4 genes.
The model file names no subsystems; reactions are grouped by the subsystem or pathway that their identifiers have in BiGG, VMH, KEGG or MetaCyc, so a group may be only a fragment of its pathway.

1. CODH/Acetyl-CoA synthase (Wood-Ljundahl) (CODH_ACS)
   CO2 + Coenzyme A + H+ + Ferredoxin (reduced form 4:2) + Methylcorrinoid iron sulfur protein -> Acetyl-CoA + H2O + Ferredoxin (oxidized form 4:2) + Corrinoid Iron sulfur protein  (cytosol)

2. Methyltetrahydrofolate:corrinoid/iron-sulfur protein methyltransferase (MeTr) (METR)
   5-Methyltetrahydrofolate + Corrinoid Iron sulfur protein <-> 5,6,7,8-Tetrahydrofolate + Methylcorrinoid iron sulfur protein  (cytosol)
   Genes: acsE [WP_007286359_1]

3. 5,10-methylenetetrahydrofolate reductase (Ferredoxin) Electron bifurcating (MTHFR5)
   H+ + 5,10-Methylenetetrahydrofolate + 2 Nicotinamide adenine dinucleotide - reduced + Ferredoxin (oxidized form 4:2) <-> 5-Methyltetrahydrofolate + 2 Nicotinamide adenine dinucleotide + Ferredoxin (reduced form 4:2)  (cytosol)
   Genes: NQ514_RS13100 [WP_007286364_1] and NQ514_RS13105 [WP_007286365_1]

4. Formate Dehydrogenase(Ferredoxin dependent) (FDH7)
   CO2 + H+ + Ferredoxin (reduced form 4:2) -> Formate + Ferredoxin (oxidized form 4:2)  (cytosol)
   Genes: fdhF [WP_007285423_1] or fdhF [WP_078687976_1]